One subsystem of AGORA2 Staphylococcus aureus A9299, a genome-scale metabolic model of Staphylococcus aureus A9299, version 2.01: 10 reactions and 8 genes.

1. NAD Kinase, EC 2.7.1.23
   ATP + NAD+ → ADP + H+ + NADP+  (cytosol)
   Genes: SAKG_RS09675
   Rhea 18632; KEGG R00104; MetaNetX MNXR101882

2. NAD kinase (dTTP), EC 2.7.1.23
   dTTP + NAD+ → dTDP + H+ + NADP+  (cytosol)
   Genes: SAKG_RS09675
   MetaNetX MNXR94325

3. Purine-Nucleoside Phosphorylase, EC 2.4.2.-, 2.4.2.1
   phosphate + N-Ribosylnicotinamide ⇌ H+ + Nicotinamide + alpha-D-Ribose 1-phosphate  (cytosol)
   Genes: SAKG_RS14100 or SAKG_RS14445
   KEGG R02294; MetaNetX MNXR103048

4. nicotinamidase, EC 3.5.1.19
   H2O + Nicotinamide → Nicotinate + Ammonium  (cytosol)
   Genes: SAKG_RS06505
   MetaNetX MNXR83458

5. NAPRTase, EC 2.4.2.11
   H+ + Nicotinate + 5-Phospho-alpha-D-ribose 1-diphosphate → Nicotinate D-ribonucleotide + Diphosphate  (cytosol)
   Genes: SAKG_RS06530
   MetaNetX MNXR101910

6. Nicotinate-Nucleotide Adenylyltransferase, EC 2.7.7.1, 2.7.7.18
   ATP + H+ + Nicotinate D-ribonucleotide → Deamino-NAD+ + Diphosphate  (cytosol)
   Genes: 553581.3.1464_4.peg
   Rhea 22863; KEGG R03005; MetaNetX MNXR101978

7. NAD synthase (nh3), EC 6.3.1.5, 6.3.5.1
   ATP + Deamino-NAD+ + Ammonium → AMP + H+ + NAD+ + Diphosphate  (cytosol)
   Genes: 553581.3.395.peg
   Rhea 21191; KEGG R00189; MetaNetX MNXR101897

8. Nicotinate-nucleotide dimethylbenzimidazole phosphoribosyltransferase, EC 2.4.2.21
   5,6-Dimethylbenzimidazole + Nicotinate D-ribonucleotide → N1-(5-Phospho-alpha-D-ribosyl)-5,6-dimethylbenzimidazole + H+ + Nicotinate  (cytosol)
   MetaNetX MNXR3837

9. nucleotide phosphatase, EC 2.4.2.1
   H+ + Nicotinate + alpha-D-Ribose 1-phosphate ⇌ Nicotinate D-ribonucleoside + phosphate  (cytosol)
   Genes: SAKG_RS14445 or SAKG_RS14100
   MetaNetX MNXR3856

10. Nicotinate D-Ribonucleotide Phosphohydrolase, EC 3.1.3.-, 3.1.3.5
   H2O + Nicotinate D-ribonucleotide → Nicotinate D-ribonucleoside + phosphate  (cytosol)
   Genes: SAKG_RS13825
   Rhea 30938; KEGG R03346; MetaNetX MNXR102027

Subsystem: NAD metabolism